Pseudomonas_putida_GB-1_SEED_model (yw595/SEED): genome-scale metabolic model of Pseudomonas putida
File Seed76869.3.xml in the GitHub repository yw595/SEED.

The model has 1439 reactions, 1375 metabolites and 1151 genes. Metabolites by compartment: cytosol 1126, extracellular 249.

Subsystems (reactions, genes):
- Reactions with no subsystem: 666, 483
- Exchange and demand reactions: 125, 0
- Fatty Acid Biosynthesis FASII: 34, 21
- Purine conversions: 31, 18
- Coenzyme B12 biosynthesis: 27, 17
- pyrimidine conversions: 24, 16
- Folate Biosynthesis: 19, 17
- Methionine Biosynthesis: 18, 22
- TCA Cycle: 15, 25
- Branched-Chain Amino Acid Biosynthesis: 15, 12
- KDO2-Lipid A biosynthesis: 13, 14
- De Novo Purine Biosynthesis: 12, 12
- Heme and Siroheme Biosynthesis: 12, 11
- Aromatic amino acid degradation: 11, 11
- Lysine degradation: 11, 10
- Leucine Degradation and HMG-CoA Metabolism: 11, 15
- Pyridoxin (Vitamin B6) Biosynthesis: 10, 7
- Arginine Biosynthesis: 9, 12
- Arginine and Ornithine Degradation: 9, 11
- Isoleucine degradation: 9, 19
- Mevalonate Branch of Isoprenoid Biosynthesis: 9, 7
- NAD and NADP cofactor biosynthesis global: 9, 10
- Histidine Biosynthesis: 9, 10
- Valine degradation: 9, 17
- Tryptophan synthesis: 9, 8
- Formaldehyde assimilation: Ribulose monophosphate pathway: 9, 10
- Glutamine, Glutamate, Aspartate and Asparagine Biosynthesis: 9, 20
- Coenzyme A Biosynthesis: 9, 10
- Ubiquinone Biosynthesis: 8, 11
- Pterin biosynthesis: 8, 5
- Riboflavin, FMN and FAD metabolism: 8, 9
- n-Phenylalkanoic acid degradation: 8, 9
- Common Pathway For Synthesis of Aromatic Compounds (DAHP synthase to chorismate): 7, 14
- Glycerol and Glycerol-3-phosphate Uptake and Utilization: 7, 5
- Cobalamin synthesis: 7, 8
- Thiamin biosynthesis: 7, 7
- Lysine Biosynthesis DAP Pathway: 7, 12
- Proline, 4-hydroxyproline uptake and utilization: 6, 5
- Glycolysis and Gluconeogenesis: 6, 6
- Methylcitrate cycle: 6, 8
- Inorganic Sulfur Assimilation: 6, 7
- Polyamine Metabolism: 6, 7
- Pyruvate metabolism I: anaplerotic reactions, PEP: 6, 9
- Pyrimidine utilization: 6, 4
- Pentose phosphate pathway: 5, 6
- Proline Synthesis: 5, 4
- Glycolate, glyoxylate interconversions: 5, 4
- Histidine Degradation: 5, 7
- LOS core oligosaccharide biosynthesis: 5, 4
- Catechol branch of beta-ketoadipate pathway: 5, 9
- Phenylalanine and Tyrosine Branches from Chorismate: 5, 3
- MLST: 5, 5
- Protocatechuate branch of beta-ketoadipate pathway: 4, 7
- Sialic Acid Metabolism: 4, 4
- D-galactarate, D-glucarate and D-glycerate catabolism: 4, 4
- Pyruvate metabolism II: acetyl-CoA, acetogenesis from pyruvate: 4, 14
- dTDP-rhamnose synthesis: 4, 5
- Pyruvate Alanine Serine Interconversions: 4, 5
- Biotin biosynthesis: 4, 7
- Threonine and Homoserine Biosynthesis: 4, 6
- Acetyl-CoA fermentation to Butyrate: 3, 3
- Butanol Biosynthesis: 3, 10
- Lysine biosynthesis AAA pathway 2: 3, 1
- Inositol catabolism: 3, 3
- D-gluconate and ketogluconates metabolism: 3, 5
- Isoprenoid Biosynthesis: 3, 2
- Serine Biosynthesis: 3, 9
- Mannose Metabolism: 3, 3
- Deoxyribose and Deoxynucleoside Catabolism: 3, 2
- Glycine cleavage system: 3, 9
- Sucrose Metabolism: 3, 2
- Choline and Betaine Uptake and Betaine Biosynthesis: 3, 3
- Glycerolipid and Glycerophospholipid Metabolism in Bacteria: 3, 14
- Macromolecule biosynthesis: 3, 106
- Methionine Salvage: 2, 2
- Acetoin, butanediol metabolism: 2, 1
- Maltose and Maltodextrin Utilization: 2, 2
- Benzoate catabolism: 2, 2
- Methylglyoxal Metabolism: 2, 2
- Protection from Reactive Oxygen Species: 2, 6
- Glyoxylate bypass: 2, 2
- Respiratory dehydrogenases 1: 2, 3
- Fermentations: Mixed acid: 2, 4
- Alanine biosynthesis: 2, 3
- Quinate degradation: 2, 2
- D-ribose utilization: 2, 2
- Carotenoids: 2, 2
- One-carbon metabolism by tetrahydropterines: 2, 4
- Glutathione synthesis: 2, 2
- Threonine degradation: 1, 1
- CMP-N-acetylneuraminate Biosynthesis: 1, 2
- Trehalose Biosynthesis: 1, 1
- Methicillin resistance in Staphylococci: 1, 1
- Fructose utilization: 1, 1
- Protein Acetylation and Deacetylation in Bacteria: 1, 2
- Biphenyl Degradation: 1, 1
- Di-Inositol-Phosphate biosynthesis: 1, 1
- L-fucose utilization: 1, 1
- D-Galacturonate Utilization: 1, 1
- Calvin-Benson cycle: 1, 1
- Menaquinone and Phylloquinone Biosynthesis: 1, 1
- Lipid A-Ara4N pathway ( Polymyxin resistance ): 1, 1
- Glu-tRNA(Gln) transamidation: 1, 1
- Chorismate Synthesis: 1, 2
- tRNA modification Archaea Henri: 1, 2
- Teichoic and lipoteichoic acids biosynthesis: 1, 1
- Alginate metabolism: 1, 1
- Fermentations: Lactate: 1, 1
- Beta-Glucoside Metabolism: 1, 1
- N-linked Glycosylation in Bacteria: 1, 4
- Benzoate degradation: 1, 1
- Phenylalanine synthesis: 1, 1
- Siderophore enterobactin biosynthesis and ferric enterbactin transport: 1, 3
- Serine-glyoxylate cycle: 1, 2
- Propanediol utilization: 1, 1
- Formate dehydrogenase: 1, 7
- Ethanolamine utilization: 1, 2
- Entner-Doudoroff Pathway: 1, 2
- tRNA processing: 1, 8
- Terminal cytochrome C oxidases: 1, 11
- Transport of Nickel and Cobalt: 1, 3
- Glyoxylate Synthesis: 1, 1

Biomass reaction Biomass: 34.7965 H2O + 40.1701 ATP + 0.00556904 NAD + 0.00556904 NADP + 0.00556904 CoA + 0.00556904 FAD + 0.00556904 Pyridoxal phosphate + 0.00556904 S-Adenosyl-L-methionine + 0.256013 L-Glutamate + 0.00556904 Mn2+ + 0.595803 Glycine + 0.00556904 Zn2+ + 0.500058 L-Alanine + 0.209101 GTP + 0.333546 L-Lysine + 0.234679 L-Aspartate + 0.00556904 Sulfate + 0.288275 L-Arginine + 0.129877 CTP + 0.256013 L-Glutamine + 0.209702 L-Serine + 0.00556904 Cu2+ + 0.149341 L-Methionine + 0.140267 UTP + 0.00556904 Ca2+ + 0.0551573 L-Tryptophan + 0.180562 L-Phenylalanine + 0.134251 L-Tyrosine + 0.0889802 L-Cysteine + 0.00556904 Cl- + 0.438657 L-Leucine + 0.00894038 dATP + 0.0926226 L-Histidine + 0.215426 L-Proline + 0.234679 L-Asparagine + 0.00556904 Co2+ + 0.411598 L-Valine + 0.246647 L-Threonine + 0.00556904 Calomide + 0.00556904 K+ + 0.00556904 Riboflavin + 0.0145512 dGTP + 0.00556904 Mg_Mg + 0.00556904 Spermidine + 0.282551 L-Isoleucine + 0.0145512 dCTP + 0.00894038 TTP + 0.0290879 Bactoprenyl diphosphate + 0.00556904 Fe2+ + 0.00556904 fe3 + 0.00556904 ACP + 0.00556904 2-Demethylmenaquinone 8 + 0.0290879 core oligosaccharide lipid A + 0.00556904 Menaquinone 8 + 0.010648 phosphatidylethanolamine dioctadecanoyl + 0.010648 Phosphatidylglycerol dioctadecanoyl + 0.0290879 Peptidoglycan polymer (n subunits) + 0.010648 Diisoheptadecanoylphosphatidylethanolamine + 0.010648 Dianteisoheptadecanoylphosphatidylethanolamine + 0.010648 Diisoheptadecanoylphosphatidylglycerol + 0.010648 Dianteisoheptadecanoylphosphatidylglycerol + 0.010648 Stearoylcardiolipin (B. subtilis) + 0.010648 Isoheptadecanoylcardiolipin (B. subtilis) + 0.010648 Anteisoheptadecanoylcardiolipin (B. subtilis) + Protein biosynthesis + DNA replication + RNA transcription => 40 ADP + 39.9944 Phosphate + 0.6024 PPi + 40 H+ + 0.00556904 Dimethylbenzimidazole + 0.00556904 Cobinamide + Biomass + 0.00556904 apo-ACP + 0.0290879 Peptidoglycan polymer (n-1 subunits)